Nucleotide Salvage Pathway in Escherichia coli str. K-12 substr. MG1655
Subsystem of acetateaerobicNH4 (SBRG/MetPath), a genome-scale metabolic model of Escherichia coli str. K-12 substr. MG1655. It holds 140 reactions and 78 genes.

1. 2',3'-cyclic-nucleotide phosphodiesterase (UMP) (periplasm) (23PDE2pp), EC 3.1.4.16
   2',3'-Cyclic UMP + H2O => 3'-UMP + H+  (periplasm)
   Genes: cpdB

2. 3'-nucleotidase (UMP) (periplasm) (3NTD2pp), EC 3.1.3.6
   3'-UMP + H2O => Phosphate + Uridine  (periplasm)
   Genes: cpdB

3. 2',3'-cyclic-nucleotide phosphodiesterase (CMP) (periplasm) (23PDE4pp), EC 3.1.4.16
   2',3'-Cyclic CMP + H2O => 3'-cmp + H+  (periplasm)
   Genes: cpdB

4. 3'-nucleotidase (CMP) (periplasm) (3NTD4pp), EC 3.1.3.6
   3'-cmp + H2O => Cytidine + Phosphate  (periplasm)
   Genes: cpdB

5. 2',3'-cyclic-nucleotide phosphodiesterase (AMP) (periplasm) (23PDE7pp), EC 3.1.4.16
   2',3'-Cyclic AMP + H2O => 3'-AMP + H+  (periplasm)
   Genes: cpdB

6. 3'-nucleotidase (AMP) (periplasm) (3NTD7pp), EC 3.1.3.6
   3'-AMP + H2O => Adenosine + Phosphate  (periplasm)
   Genes: cpdB

7. 2',3'-cyclic-nucleotide phosphodiesterase (GMP) (periplasm) (23PDE9pp), EC 3.1.4.16
   2',3'-Cyclic GMP + H2O => 3'-GMP + H+  (periplasm)
   Genes: cpdB

8. 3'-nucleotidase (GMP) (periplasm) (3NTD9pp), EC 3.1.3.6
   3'-GMP + H2O => Guanosine + Phosphate  (periplasm)
   Genes: cpdB

9. Adenylate kinase (ADK1), EC 2.7.4.3
   AMP + ATP <=> 2 ADP  (cytosol)
   Genes: adk

10. Adentylate kinase (GTP) (ADK3), EC 2.7.4.10, 2.7.4.4
   AMP + GTP <=> ADP + GDP  (cytosol)
   Genes: adk

11. Adenylate cyclase (ADNCYC), EC 4.6.1.1
   ATP => CAMP + Diphosphate  (cytosol)
   Genes: cyaA

12. 3',5'-cyclic-nucleotide phosphodiesterase (PDE1), EC 3.1.4.17, 3.1.4.53
   CAMP + H2O => AMP + H+  (cytosol)
   Genes: dosP

13. ADPribose diphosphatase (ADPRDP), EC 3.6.1.13
   ADPribose + H2O => AMP + 2 H+ + Alpha-D-Ribose 5-phosphate  (cytosol)
   Genes: nudE or nudF

14. AMP nucleosidase (AMPN), EC 3.2.2.4
   AMP + H2O => Adenine + Alpha-D-Ribose 5-phosphate  (cytosol)
   Genes: amn

15. Adenine deaminase (ADD), EC 3.5.4.2
   Adenine + H+ + H2O => Hypoxanthine + Ammonium  (cytosol)
   Genes: adeD

16. Hypoxanthine dehydrogenase (HXAND), EC 1.17.1.4
   H2O + Hypoxanthine + Nicotinamide adenine dinucleotide => H+ + Nicotinamide adenine dinucleotide - reduced + Xanthine  (cytosol)
   Genes: xdhA and xdhB and xdhC

17. Purine-nucleoside phosphorylase (Xanthosine) (PUNP7), EC 2.4.2.-, 2.4.2.1
   Phosphate + Xanthosine <=> Alpha-D-Ribose 1-phosphate + Xanthine  (cytosol)
   Genes: xapA

18. Purine-nucleoside phosphorylase (Adenosine) (PUNP1), EC 2.4.2.1
   Adenosine + Phosphate <=> Adenine + Alpha-D-Ribose 1-phosphate  (cytosol)
   Genes: deoD

19. Adenine phosphoribosyltransferase (ADPT), EC 2.4.2.7, 2.4.2.8
   Adenine + 5-Phospho-alpha-D-ribose 1-diphosphate => AMP + Diphosphate  (cytosol)
   Genes: apt

20. Purine-nucleoside phosphorylase (Deoxyadenosine) (PUNP2), EC 2.4.2.1
   Deoxyadenosine + Phosphate <=> 2-Deoxy-D-ribose 1-phosphate + Adenine  (cytosol)
   Genes: deoD

21. Deoxyuridine phosphorylase (DURIPP), EC 2.4.2.1, 2.4.2.2, 2.4.2.3
   Deoxyuridine + Phosphate <=> 2-Deoxy-D-ribose 1-phosphate + Uracil  (cytosol)
   Genes: deoA or deoD

22. Purine-nucleoside phosphorylase (Deoxyguanosine) (PUNP4), EC 2.4.2.1, 2.4.2.4
   Deoxyguanosine + Phosphate <=> 2-Deoxy-D-ribose 1-phosphate + Guanine  (cytosol)
   Genes: xapA or deoD

23. Purine-nucleoside phosphorylase (Deoxyinosine) (PUNP6), EC 2.4.2.1, 2.4.2.4
   Deoxyinosine + Phosphate <=> 2-Deoxy-D-ribose 1-phosphate + Hypoxanthine  (cytosol)
   Genes: xapA or deoD

24. Thymidine phosphorylase (TMDPP), EC 2.4.2.2, 2.4.2.4
   Phosphate + Thymidine <=> 2-Deoxy-D-ribose 1-phosphate + Thymine  (cytosol)
   Genes: deoA

25. Hypoxanthine phosphoribosyltransferase (Hypoxanthine) (HXPRT), EC 2.4.2.8
   Hypoxanthine + 5-Phospho-alpha-D-ribose 1-diphosphate => IMP + Diphosphate  (cytosol)
   Genes: gpt or hpt

26. 5'-nucleotidase (IMP) (NTD11), EC 3.1.3.5, 3.1.3.99
   H2O + IMP => Inosine + Phosphate  (cytosol)
   Genes: umpG

27. Inosine hydrolase (INSH), EC 3.2.2.1, 3.2.2.2, 3.2.2.8
   H2O + Inosine => Hypoxanthine + D-Ribose  (cytosol)
   Genes: rihC

28. Purine-nucleoside phosphorylase (Inosine) (PUNP5), EC 2.4.2.1, 2.4.2.15
   Inosine + Phosphate <=> Hypoxanthine + Alpha-D-Ribose 1-phosphate  (cytosol)
   Genes: xapA or deoD

29. Purine-nucleoside phosphorylase (Guanosine) (PUNP3), EC 2.4.2.1, 2.4.2.15
   Guanosine + Phosphate <=> Guanine + Alpha-D-Ribose 1-phosphate  (cytosol)
   Genes: xapA or deoD

30. Guanine deaminase (GUAD), EC 3.5.4.3
   Guanine + H+ + H2O => Ammonium + Xanthine  (cytosol)
   Genes: guaD

31. Xanthine dehydrogenase (XAND), EC 1.17.1.4
   H2O + Nicotinamide adenine dinucleotide + Xanthine => H+ + Nicotinamide adenine dinucleotide - reduced + Urate  (cytosol)
   Genes: xdhA and xdhB and xdhC

32. Xanthine phosphoribosyltransferase (XPPT), EC 2.4.2.22, 2.4.2.8
   5-Phospho-alpha-D-ribose 1-diphosphate + Xanthine => Diphosphate + Xanthosine 5'-phosphate  (cytosol)
   Genes: gpt

33. 5'-nucleotidase (XMP) (NTD10), EC 3.1.3.5
   H2O + Xanthosine 5'-phosphate => Phosphate + Xanthosine  (cytosol)
   Genes: umpG

34. Xanthosine hydrolase (XTSNH), EC 3.2.2.1
   H2O + Xanthosine => D-Ribose + Xanthine  (cytosol)
   Genes: rihC

35. Guanine phosphoribosyltransferase (GUAPRT), EC 2.4.2.22, 2.4.2.7, 2.4.2.8
   Guanine + 5-Phospho-alpha-D-ribose 1-diphosphate => GMP + Diphosphate  (cytosol)
   Genes: gpt or hpt

36. Guanylate kinase (GMP:ATP) (GK1), EC 2.7.4.8
   ATP + GMP <=> ADP + GDP  (cytosol)
   Genes: gmk

37. 5'-nucleotidase (GMP) (NTD9), EC 3.1.3.5
   GMP + H2O => Guanosine + Phosphate  (cytosol)
   Genes: umpG

38. Guanosine kinase (GSNK), EC 2.7.1.73
   ATP + Guanosine => ADP + GMP + H+  (cytosol)
   Genes: gsk

39. Pyrimidine-nucleoside phosphorylase (uracil) (PYNP2r), EC 2.4.2.2, 2.4.2.3
   Phosphate + Uridine <=> Alpha-D-Ribose 1-phosphate + Uracil  (cytosol)
   Genes: udp

40. Dihydrouracil dehydrogenase (NAD) (DURADx), EC 1.3.1.1
   5,6-dihydrouracil + Nicotinamide adenine dinucleotide <=> H+ + Nicotinamide adenine dinucleotide - reduced + Uracil  (cytosol)
   Genes: preA and preT

41. Pyrimidine oxygenase (PYROX)
   H+ + Nicotinamide adenine dinucleotide - reduced + O2 + Uracil => Nicotinamide adenine dinucleotide + Ureidoacrylate peracid  (cytosol)
   Genes: rutA and rutF

42. Peroxyureidoacrylate hydrolase (URACPAH), EC 3.5.1.110
   H2O + Ureidoacrylate peracid => Carbamate + H+ + Peroxyaminoacrylate  (cytosol)
   Genes: rutB

43. Carbamate deaminase (CBMD), EC 3.5.1.110, 4.2.1.104
   Carbamate + 2 H+ => CO2 + Ammonium  (cytosol)
   Genes: none (spontaneous)

44. Peroxyaminoacrylate reductase (POAACR)
   Nicotinamide adenine dinucleotide - reduced + Peroxyaminoacrylate => 3-Aminoacrylate + H2O + Nicotinamide adenine dinucleotide  (cytosol)
   Genes: rutC

45. 3-aminoacrylate hydrolase (3AMACHYD), EC 3.5.1.-
   3-Aminoacrylate + H+ + H2O => Malonate semialdehyde + Ammonium  (cytosol)
   Genes: rutD

46. Malonic semialdehyde reductase (MSAR), EC 1.1.1.-, 1.1.1.298
   H+ + Malonate semialdehyde + Nicotinamide adenine dinucleotide phosphate - reduced => 3-Hydroxypropanoate + Nicotinamide adenine dinucleotide phosphate  (cytosol)
   Genes: rutE or ydfG

47. Uracil phosphoribosyltransferase (UPPRT), EC 2.4.2.9
   5-Phospho-alpha-D-ribose 1-diphosphate + Uracil => Diphosphate + UMP  (cytosol)
   Genes: upp

48. 5'-nucleotidase (UMP) (NTD2), EC 3.1.3.5
   H2O + UMP => Phosphate + Uridine  (cytosol)
   Genes: umpG or yjjG

49. Uridine kinase (GTP:Uridine) (URIK2), EC 2.7.1.48
   GTP + Uridine => GDP + H+ + UMP  (cytosol)
   Genes: udk

50. UMP kinase (UMPK), EC 2.7.4.14, 2.7.4.22, 2.7.4.4
   ATP + UMP <=> ADP + UDP  (cytosol)
   Genes: cmk or pyrH

51. Insosine kinase (INSK), EC 2.7.1.73
   ATP + Inosine => ADP + H+ + IMP  (cytosol)
   Genes: gsk

52. Ap4A synthetase (AP4AS), EC 2.7.7
   2 ATP + H+ => P1,P4-Bis(5'-adenosyl) tetraphosphate + Diphosphate  (cytosol)
   Genes: lysU

53. Ap4A hydrolase (AP4AH), EC 3.6.1.41
   P1,P4-Bis(5'-adenosyl) tetraphosphate + H2O => 2 ADP + 2 H+  (cytosol)
   Genes: apaH

54. Ap5A hydrolase (AP5AH), EC 3.6.1.61
   P1,P5-Bis(5'-adenosyl) pentaphosphate + H2O => ADP + ATP + 2 H+  (cytosol)
   Genes: apaH

55. ATP amine hydrolysis (spontaneous) (ATPHs), EC 3.5.4.17, 3.5.4.18
   ATP + H+ + H2O => ITP + Ammonium  (cytosol)
   Genes: none (spontaneous)

56. Adentylate kinase (ITP) (ADK4)
   AMP + ITP <=> ADP + IDP  (cytosol)
   Genes: adk

57. Nucleoside-triphosphatase (ITP) (NTP10), EC 3.6.1, 3.6.1.5
   H2O + ITP => H+ + IDP + Phosphate  (cytosol)
   Genes: rsgA or yjjX

58. Nucleoside triphosphate pyrophosphorylase (itp) (NTPP9), EC 3.6.1.-, 3.6.1.8, 3.6.1.9
   H2O + ITP => H+ + IMP + Diphosphate  (cytosol)
   Genes: rdgB

59. CMP nucleosidase (CMPN), EC 3.2.2.10
   CMP + H2O => Cytosine + Alpha-D-Ribose 5-phosphate  (cytosol)

60. Cytosine deaminase (CSND), EC 3.5.4.1
   Cytosine + H+ + H2O => Ammonium + Uracil  (cytosol)
   Genes: codA

61. Cytidylate kinase (CMP) (CYTK1), EC 2.7.4.14, 2.7.4.25
   ATP + CMP <=> ADP + CDP  (cytosol)
   Genes: cmk

62. Nucleoside-diphosphate kinase (ATP:CDP) (NDPK3), EC 2.7.4.6
   ATP + CDP <=> ADP + CTP  (cytosol)
   Genes: ndk or adk

63. Nucleoside-triphosphatase (CTP) (NTP5), EC 3.6.1.15, 3.6.1.5
   CTP + H2O => CDP + H+ + Phosphate  (cytosol)
   Genes: rsgA

64. Ribonucleoside-diphosphate reductase (CDP) (RNDR3), EC 1.17.4.1
   CDP + Reduced thioredoxin => DCDP + H2O + Oxidized thioredoxin  (cytosol)
   Genes: ((nrdA and nrdB) and trxA) or ((nrdA and nrdB) and trxC)

65. Cytidylate kinase (dCMP) (CYTK2), EC 2.7.4.13, 2.7.4.14, 2.7.4.25
   ATP + DCMP <=> ADP + DCDP  (cytosol)
   Genes: cmk

66. Nucleoside-diphosphate kinase (ATP:dCDP) (NDPK7), EC 2.7.4.6
   ATP + DCDP <=> ADP + DCTP  (cytosol)
   Genes: adk or ndk

67. DCTP deaminase (DCTPD), EC 3.5.4.13
   DCTP + H+ + H2O => DUTP + Ammonium  (cytosol)
   Genes: dcd

68. DUTP diphosphatase (DUTPDP), EC 3.6.1.-, 3.6.1.23, 3.6.1.9
   DUTP + H2O => DUMP + H+ + Diphosphate  (cytosol)
   Genes: dut or nudI

69. 5'-nucleotidase (dUMP) (NTD1), EC 3.1.3.5, 3.1.3.89
   DUMP + H2O => Deoxyuridine + Phosphate  (cytosol)
   Genes: yfbR or umpG or yjjG

70. Deoxyuridine kinase (ATP:Deoxyuridine) (DURIK1), EC 2.7.1.145, 2.7.1.21
   ATP + Deoxyuridine => ADP + DUMP + H+  (cytosol)
   Genes: tdk

71. Thymidylate synthase (TMDS), EC 2.1.1.45
   DUMP + 5,10-Methylenetetrahydrofolate => 7,8-Dihydrofolate + DTMP  (cytosol)
   Genes: thyA

72. DTMP kinase (DTMPK), EC 2.7.4.12, 2.7.4.13, 2.7.4.9
   ATP + DTMP <=> ADP + DTDP  (cytosol)
   Genes: tmk

73. Nucleoside-diphosphate kinase (ATP:dTDP) (NDPK4), EC 2.7.4.6
   ATP + DTDP <=> ADP + DTTP  (cytosol)
   Genes: adk or ndk

74. Nucleoside triphosphate pyrophosphorylase (dttp) (NTPP7), EC 3.6.1.19, 3.6.1.9
   DTTP + H2O => DTMP + H+ + Diphosphate  (cytosol)
   Genes: mazG or nudI

75. 5'-nucleotidase (dTMP) (NTD5), EC 3.1.3.35, 3.1.3.5, 3.1.3.89
   DTMP + H2O => Phosphate + Thymidine  (cytosol)
   Genes: yfbR or umpG or yjjG

76. Thymidine kinase (ATP:thymidine) (TMDK1), EC 2.7.1.145, 2.7.1.21
   ATP + Thymidine => ADP + DTMP + H+  (cytosol)
   Genes: tdk

77. Nucleoside-diphosphate kinase (ATP:dUDP) (NDPK6), EC 2.7.4.6
   ATP + DUDP <=> ADP + DUTP  (cytosol)
   Genes: ndk or adk

78. Nucleoside triphosphate pyrophosphorylase (dctp) (NTPP3), EC 3.6.1.12, 3.6.1.65, 3.6.1.9
   DCTP + H2O => DCMP + H+ + Diphosphate  (cytosol)
   Genes: mazG or nudI or nudG

79. 5'-nucleotidase (dCMP) (NTD3), EC 3.1.3.5, 3.1.3.89
   DCMP + H2O => Deoxycytidine + Phosphate  (cytosol)
   Genes: umpG or yfbR

80. Deoxycytidine deaminase (DCYTD), EC 3.5.4.5
   Deoxycytidine + H+ + H2O => Deoxyuridine + Ammonium  (cytosol)
   Genes: cdd

81. Ribonucleoside-diphosphate reductase (CDP) (glutaredoxin) (RNDR3b)
   CDP + Glutaredoxin (reduced) => DCDP + Glutaredoxin (oxidized) + H2O  (cytosol)
   Genes: (grxA and (nrdE and nrdF)) or (grxC and (nrdE and nrdF)) or (grxD and (nrdE and nrdF)) or (grxB and (nrdE and nrdF))

82. Nucleoside triphosphate pyrophosphorylase (ctp) (NTPP4), EC 3.6.1.65, 3.6.1.8, 3.6.1.9
   CTP + H2O => CMP + H+ + Diphosphate  (cytosol)
   Genes: nudG or mazG

83. Ribonucleoside-triphosphate reductase (CTP) (flavodoxin) (RNTR3c2)
   CTP + 2 Flavodoxin reduced + 2 H+ => DCTP + 2 Flavodoxin semi oxidized + H2O  (cytosol)
   Genes: (fldA and fpr and nrdD and nrdG) or (fldB and fpr and nrdD and nrdG) or (fldA and nrdD) or (fldB and nrdD)

84. Gp4G hydrolase (GP4GH)
   P1,P4-Bis(5'-guanosyl) tetraphosphate + H2O => 2 GDP + 2 H+  (cytosol)
   Genes: apaH

85. GTP amine hydrolysis (spontaneous) (GTPHs)
   GTP + H+ + H2O => Ammonium + XTP  (cytosol)
   Genes: none (spontaneous)

86. Nucleoside-triphosphatase (XTP) (NTP12), EC 3.6.1
   H2O + XTP => H+ + Phosphate + XDP  (cytosol)
   Genes: yjjX

87. Nucleoside triphosphate pyrophosphorylase (xtp) (NTPP11), EC 3.6.1.-, 3.6.1.66
   H2O + XTP => H+ + Diphosphate + Xanthosine 5'-phosphate  (cytosol)
   Genes: rdgB

88. Guanylate cyclase (GUACYC), EC 4.6.1.1, 4.6.1.2
   GTP => 3',5'-Cyclic GMP + Diphosphate  (cytosol)

89. 3',5'-cyclic-nucleotide phosphodiesterase (PDE4), EC 3.1.4.17, 3.1.4.35
   3',5'-Cyclic GMP + H2O => GMP + H+  (cytosol)
   Genes: dosP

90. Nucleoside-diphosphate kinase (ATP:GDP) (NDPK1), EC 2.7.4.6
   ATP + GDP <=> ADP + GTP  (cytosol)
   Genes: adk or ndk

91. Nucleoside-diphosphate kinase (ATP:UDP) (NDPK2), EC 2.7.4.6
   ATP + UDP <=> ADP + UTP  (cytosol)
   Genes: adk or ndk

92. Nucleoside triphosphate pyrophosphorylase (utp) (NTPP8), EC 3.6.1.8, 3.6.1.9
   H2O + UTP => H+ + Diphosphate + UMP  (cytosol)
   Genes: mazG

93. Ribonucleoside-triphosphate reductase (UTP) (flavodoxin) (RNTR4c2)
   2 Flavodoxin reduced + 2 H+ + UTP => DUTP + 2 Flavodoxin semi oxidized + H2O  (cytosol)
   Genes: (fldA and fpr and nrdD and nrdG) or (fldB and fpr and nrdD and nrdG) or (fldA and nrdD) or (fldB and nrdD)

94. Nicotinate-nucleotide adenylyltransferase (NNATr), EC 2.7.7.1, 2.7.7.18
   ATP + H+ + Nicotinate D-ribonucleotide <=> Deamino-NAD+ + Diphosphate  (cytosol)
   Genes: nadD

95. 5'-nucleotidase (XMP) (NTD10pp), EC 3.1.3.5
   H2O + Xanthosine 5'-phosphate => Phosphate + Xanthosine  (periplasm)
   Genes: ushA or aphA

96. 5'-nucleotidase (IMP) (NTD11pp), EC 3.1.3.5, 3.1.3.99
   H2O + IMP => Inosine + Phosphate  (periplasm)
   Genes: ushA or aphA

97. 5'-nucleotidase (dIMP) (periplasm) (NTD12pp)
   DIMP + H2O => Deoxyinosine + Phosphate  (periplasm)
   Genes: ushA or aphA

98. 5'-nucleotidase (dUMP) (NTD1pp), EC 3.1.3.5, 3.1.3.89
   DUMP + H2O => Deoxyuridine + Phosphate  (periplasm)
   Genes: ushA or aphA

99. 5'-nucleotidase (UMP) (NTD2pp), EC 3.1.3.5
   H2O + UMP => Phosphate + Uridine  (periplasm)
   Genes: ushA or aphA

100. 5'-nucleotidase (dCMP) (NTD3pp), EC 3.1.3.5, 3.1.3.89
   DCMP + H2O => Deoxycytidine + Phosphate  (periplasm)
   Genes: ushA or aphA

101. 5'-nucleotidase (CMP) (NTD4), EC 3.1.3.5, 3.1.3.91
   CMP + H2O => Cytidine + Phosphate  (cytosol)
   Genes: umpG

102. Cytidine deaminase (CYTD), EC 3.5.4.5
   Cytidine + H+ + H2O => Ammonium + Uridine  (cytosol)
   Genes: cdd

103. Cytidine kinase (GTP) (CYTDK2), EC 2.7.1.213, 2.7.1.48
   Cytidine + GTP => CMP + GDP + H+  (cytosol)
   Genes: udk

104. 5'-nucleotidase (CMP) (NTD4pp), EC 3.1.3.5, 3.1.3.91
   CMP + H2O => Cytidine + Phosphate  (periplasm)
   Genes: ushA or aphA

105. 5'-nucleotidase (dTMP) (NTD5pp), EC 3.1.3.35, 3.1.3.5, 3.1.3.89
   DTMP + H2O => Phosphate + Thymidine  (periplasm)
   Genes: ushA or aphA

106. 5'-nucleotidase (dAMP) (NTD6pp), EC 3.1.3.5, 3.1.3.89
   DAMP + H2O => Deoxyadenosine + Phosphate  (periplasm)
   Genes: ushA or aphA

107. 5'-nucleotidase (AMP) (NTD7), EC 3.1.3.5
   AMP + H2O => Adenosine + Phosphate  (cytosol)
   Genes: umpG

108. Adenosine deaminase (ADA), EC 3.5.4.4
   Adenosine + H+ + H2O => Inosine + Ammonium  (cytosol)
   Genes: add

109. Adenosine kinase (ADNK1), EC 2.7.1.20, 2.7.1.74
   Adenosine + ATP => ADP + AMP + H+  (cytosol)
   Genes: adk

110. 5'-nucleotidase (AMP) (NTD7pp), EC 3.1.3.5
   AMP + H2O => Adenosine + Phosphate  (periplasm)
   Genes: ushA or aphA

111. 5'-nucleotidase (dGMP) (NTD8pp), EC 3.1.3.5, 3.1.3.89
   DGMP + H2O => Deoxyguanosine + Phosphate  (periplasm)
   Genes: ushA or aphA

112. 5'-nucleotidase (GMP) (NTD9pp), EC 3.1.3.5
   GMP + H2O => Guanosine + Phosphate  (periplasm)
   Genes: ushA or aphA

113. Nucleoside-triphosphatase (ATP) (NTP1), EC 3.6.1.15, 3.6.1.3, 3.6.1.5
   ATP + H2O => ADP + H+ + Phosphate  (cytosol)
   Genes: hscC or rsgA

114. Nucleoside-triphosphatase (GTP) (NTP3), EC 3.6.1.15, 3.6.1.5, 3.6.5.1
   GTP + H2O => GDP + H+ + Phosphate  (cytosol)
   Genes: rsgA

115. Nucleoside-triphosphatase (GTP) (periplasm) (NTP3pp), EC 3.6.1.15, 3.6.1.5, 3.6.5.1
   GTP + H2O => GDP + H+ + Phosphate  (periplasm)
   Genes: appA

116. Nucleoside triphosphate pyrophosphorylase (gtp) (NTPP2), EC 3.6.1.-, 3.6.1.8, 3.6.1.9
   GTP + H2O => GMP + H+ + Diphosphate  (cytosol)
   Genes: mutT or mazG

117. Nucleoside triphosphate pyrophosphorylase (atp) (NTPP6), EC 3.6.1.8, 3.6.1.9
   ATP + H2O => AMP + H+ + Diphosphate  (cytosol)
   Genes: mazG

118. Nucleoside triphosphate tripolyhydrolase (NTPTP2)
   GTP + H2O => Guanosine + Inorganic triphosphate  (cytosol)
   Genes: dgt

119. Ribonucleoside-diphosphate reductase (ADP) (RNDR1), EC 1.17.4.1
   ADP + Reduced thioredoxin => DADP + H2O + Oxidized thioredoxin  (cytosol)
   Genes: ((nrdA and nrdB) and trxC) or ((nrdA and nrdB) and trxA)

120. Deoxyadenylate kinase (DADK), EC 2.7.4.11, 2.7.4.13, 2.7.4.3
   ATP + DAMP <=> ADP + DADP  (cytosol)
   Genes: adk

121. Nucleoside-diphosphate kinase (ATP:dADP) (NDPK8), EC 2.7.4.6
   ATP + DADP <=> ADP + DATP  (cytosol)
   Genes: adk or ndk

122. DATP amine hydrolysis (spontaneous) (DATPHs)
   DATP + H+ + H2O => DITP + Ammonium  (cytosol)
   Genes: none (spontaneous)

123. Nucleoside-triphosphatase (dITP) (NTP11)
   DITP + H2O => DIDP + H+ + Phosphate  (cytosol)
   Genes: yjjX

124. Nucleoside triphosphate pyrophosphorylase (ditp) (NTPP10), EC 3.6.1.-, 3.6.1.66
   DITP + H2O => DIMP + H+ + Diphosphate  (cytosol)
   Genes: rdgB

125. 5'-nucleotidase (dIMP) (NTD12)
   DIMP + H2O => Deoxyinosine + Phosphate  (cytosol)
   Genes: yfbR or umpG

126. Nucleoside triphosphate pyrophosphorylase (datp) (NTPP5), EC 3.6.1.19, 3.6.1.9
   DATP + H2O => DAMP + H+ + Diphosphate  (cytosol)
   Genes: mazG or nudB

127. 5'-nucleotidase (dAMP) (NTD6), EC 3.1.3.5, 3.1.3.89
   DAMP + H2O => Deoxyadenosine + Phosphate  (cytosol)
   Genes: yfbR or umpG

128. Deoxyadenosine deaminase (DADA), EC 3.5.4.4
   Deoxyadenosine + H+ + H2O => Deoxyinosine + Ammonium  (cytosol)
   Genes: add

129. Ribonucleoside-diphosphate reductase (ADP) (glutaredoxin) (RNDR1b)
   ADP + Glutaredoxin (reduced) => DADP + Glutaredoxin (oxidized) + H2O  (cytosol)
   Genes: (grxB and (nrdE and nrdF)) or (grxC and (nrdE and nrdF)) or (grxD and (nrdE and nrdF)) or (grxA and (nrdE and nrdF))

130. Ribonucleoside-diphosphate reductase (GDP) (RNDR2), EC 1.17.4.1
   GDP + Reduced thioredoxin => DGDP + H2O + Oxidized thioredoxin  (cytosol)
   Genes: ((nrdA and nrdB) and trxA) or ((nrdA and nrdB) and trxC)

131. Deoxyguanylate kinase (dGMP:ATP) (DGK1), EC 2.7.4.12, 2.7.4.13, 2.7.4.8
   ATP + DGMP <=> ADP + DGDP  (cytosol)
   Genes: gmk

132. Nucleoside-diphosphate kinase (ATP:dGDP) (NDPK5), EC 2.7.4.6
   ATP + DGDP <=> ADP + DGTP  (cytosol)
   Genes: adk or ndk

133. Nucleoside triphosphate pyrophosphorylase (dgtp) (NTPP1), EC 3.6.1.-, 3.6.1.19, 3.6.1.9
   DGTP + H2O => DGMP + H+ + Diphosphate  (cytosol)
   Genes: mutT or mazG

134. 5'-nucleotidase (dGMP) (NTD8), EC 3.1.3.5, 3.1.3.89
   DGMP + H2O => Deoxyguanosine + Phosphate  (cytosol)
   Genes: yfbR or umpG

135. Nucleoside triphosphate tripolyhydrolase (NTPTP1), EC 3.1.5.1
   DGTP + H2O => Deoxyguanosine + Inorganic triphosphate  (cytosol)
   Genes: dgt

136. Ribonucleoside-diphosphate reductase (GDP) (glutaredoxin) (RNDR2b)
   GDP + Glutaredoxin (reduced) => DGDP + Glutaredoxin (oxidized) + H2O  (cytosol)
   Genes: (grxA and (nrdE and nrdF)) or (grxC and (nrdE and nrdF)) or (grxB and (nrdE and nrdF)) or (grxD and (nrdE and nrdF))

137. Ribonucleoside-diphosphate reductase (UDP) (RNDR4), EC 1.17.4.1
   Reduced thioredoxin + UDP => DUDP + H2O + Oxidized thioredoxin  (cytosol)
   Genes: ((nrdA and nrdB) and trxA) or ((nrdA and nrdB) and trxC)

138. Ribonucleoside-diphosphate reductase (UDP) (glutaredoxin) (RNDR4b)
   Glutaredoxin (reduced) + UDP => DUDP + Glutaredoxin (oxidized) + H2O  (cytosol)
   Genes: (grxA and (nrdE and nrdF)) or (grxB and (nrdE and nrdF)) or (grxC and (nrdE and nrdF)) or (grxD and (nrdE and nrdF))

139. Ribonucleoside-triphosphate reductase (ATP) (flavodoxin) (RNTR1c2)
   ATP + 2 Flavodoxin reduced + 2 H+ => DATP + 2 Flavodoxin semi oxidized + H2O  (cytosol)
   Genes: (fldA and fpr and nrdD and nrdG) or (fldB and fpr and nrdD and nrdG) or (fldA and nrdD) or (fldB and nrdD)

140. Ribonucleoside-triphosphate reductase (GTP) (flavodoxin) (RNTR2c2)
   2 Flavodoxin reduced + GTP + 2 H+ => DGTP + 2 Flavodoxin semi oxidized + H2O  (cytosol)
   Genes: (fldA and fpr and nrdD and nrdG) or (fldB and fpr and nrdD and nrdG) or (fldA and nrdD) or (fldB and nrdD)

Genes: cpdB, rutD, add, adeD, adk, cyaA, nudE, nudF, apt, amn, apaH, lysU, codA, cdd, udk, cmk, dcd, gmk, tmk, preA, preT, tdk, deoA, deoD, dut, nudI, gsk, guaD, gpt, hpt, xdhA, xdhB, xdhC, rihC, rutE, ydfG, ndk, nadD, yfbR, umpG, yjjG, ushA, aphA, hscC, rsgA, yjjX, appA, mutT, mazG, rdgB, nudG, nudB, dgt, dosP, rutC, xapA, udp, rutA, rutF, nrdA, nrdB, trxC, trxA, grxB, nrdE, nrdF, grxC, grxD, grxA, fldA, fpr, nrdD, nrdG, fldB, thyA, pyrH, upp, rutB